AGORA2 Escherichia coli EC1863: Glutamate metabolism
Organism: Escherichia coli EC1863
12 reactions and 22 genes.

- D-Glutamate ⇌ 5-Oxo-D-proline + H2O in the cytosol. D-Glutamate hydro-lyase (cyclizing), encoded by ECEC1863_RS10340.
- D-Glutamate ⇌ L-glutamate in the cytosol. glutamate racemase (EC 5.1.1.3), encoded by 1005548.3.4586.peg. MetaNetX MNXR31606.
- 4-Aminobutanoate + 2-Oxoglutarate ⇌ L-glutamate + Succinic semialdehyde in the cytosol. 4-aminobutyrate transaminase (EC 2.6.1.19), encoded by ECEC1863_RS17435 or ECEC1863_RS10140. MetaNetX MNXR30569.
- 2-Oxoglutarate + L-alanine ⇌ L-glutamate + Pyruvate in the cytosol. L-Alanine Transaminase (EC 2.6.1.2), encoded by 1005548.3.2714.peg. Rhea 19456; KEGG R00258; MetaNetX MNXR95698.
- ATP + L-glutamate + H+ ⇌ ADP + L-Glutamyl 1-phosphate in the cytosol. ATP:L-glutamate 1-phosphotransferase, encoded by WP_001301560.1 or ECEC1863_RS08785.
- ATP + L-glutamate + Ammonium → ADP + L-glutamine + H+ + phosphate in the cytosol. Glutamine Synthetase (EC 6.3.1.2), encoded by 1005548.3.4473_18.peg. Rhea 16172; KEGG R00253; MetaNetX MNXR100024.
- L-glutamine + H2O → L-glutamate + Ammonium in the cytosol. glutaminase (EC 1.4.1.13, 1.4.7.1, 3.5.1.2, 3.5.1.38, 4.3.3.6, 6.3.4.2, 6.3.5.2, 6.3.5.4, 6.3.5.5), encoded by 1005548.3.1722.peg or 1005548.3.344.peg. Rhea 15892; KEGG R00256; MetaNetX MNXR100030.
- L-glutamate + H+ → 4-Aminobutanoate + CO2 in the cytosol. Glutamate Decarboxylase (EC 4.1.1.15), encoded by (WP_000358917.1 or ECEC1863_RS05885 or ECEC1863_RS16745 or ECEC1863_RS16755) or (WP_001295380.1 or WP_000978640.1). Rhea 17788; KEGG R00261; MetaNetX MNXR95942.
- 2 L-glutamate + NADP+ ⇌ 2-Oxoglutarate + L-glutamine + H+ + NADPH in the cytosol. L-Glutamate:NADP+ oxidoreductase (transaminating) (EC 1.4.1.13), encoded by (ECEC1863_RS10285 or ECEC1863_RS07380) and ECEC1863_RS07385. MetaNetX MNXR31609.
- 2-Oxoglutarate + L-glutamine + H+ + NADH → 2 L-glutamate + NAD+ in the cytosol. glutamate synthase (NADH2) (EC 1.4.1.13), encoded by 1005548.3.3722_1.peg or 1005548.3.3723_2.peg. MetaNetX MNXR31608.
- 1-Pyrroline-5-carboxylate + 2 H2O + NAD+ → L-glutamate + H+ + NADH in the cytosol. 1-pyrroline-5-carboxylate dehydrogenase (EC 1.5.1.12), encoded by ECEC1863_RS20120. MetaNetX MNXR69619.
- L-Glutamate 5-semialdehyde + H2O + NAD+ → L-glutamate + 2 H+ + NADH in the cytosol. 1-pyrroline-5-carboxylate dehydrogenase (EC 1.5.1.12), encoded by ECEC1863_RS20120. MetaNetX MNXR32297.